Path2Models BMID000000142176: Porphyrin and chlorophyll metabolism
Organism: Gardnerella vaginalis (strain HMP9231)
3 reactions and 3 genes.
The model assigns no subsystems; reactions are grouped by the KEGG pathway of their KEGG reaction, so a group may be only a fragment of its pathway. Arrows are two-way because the pipeline did not curate directions.

1. L-glutamate:tRNA(Glu) ligase (AMP-forming) (MNXR48752_i), EC 6.1.1.17, 6.1.1.24
   ATP + L-glutamate + tRNA(Glu) ⇌ diphosphate(3-) + AMP + L-glutamyl-tRNA(Glu)  (intracellular)
   Genes: HMPREF9231_0209 or HMPREF9231_1361

2. coproporphyrinogen-III:S-adenosyl-L-methionine oxidoreductase(decarboxylating) (MNXR1273_i), EC 1.3.99.22
   2 CO(2) + 2 5'-deoxyadenosine + protoporphyrinogen(2-) + 2 L-methionine zwitterion ⇌ 2 S-adenosyl-L-methionine + coproporphyrinogen III(4-)  (intracellular)
   Genes: HMPREF9231_0680

3. Coproporphyrinogen:oxygen oxidoreductase(decarboxylating) (MNXR1272_i), EC 1.3.3.3
   2 H(+) + dioxygen + coproporphyrinogen III(4-) ⇌ 2 CO(2) + 2 H2O + protoporphyrinogen(2-)  (intracellular)
   Genes: HMPREF9231_0680

Genes: HMPREF9231_0680, HMPREF9231_0209, HMPREF9231_1361